nitratereductionII(assimilatory), nitratereductionVI(assimilatory) in an organism or community that the file does not name
Subsystem of PlantCoreMetabolism v1.3.0 (NAMlab/PlantEd), a genome-scale metabolic model of an organism or community that the file does not name. It holds 3 reactions.

1. FERREDOXIN--NITRITE-REDUCTASE-RXN:Ferredoxin--nitrite reductase (FERREDOXIN_NITRITE_REDUCTASE_RXN_p_root), EC 1.7.7.1
   6 Reduced_ferredoxins + 8 H+ + NITRITE → AMMONIUM + 2 H2O + 6 Oxidized_ferredoxins  (plastid)

2. FERREDOXIN--NITRITE-REDUCTASE-RXN:Ferredoxin--nitrite reductase (FERREDOXIN_NITRITE_REDUCTASE_RXN_p_stem), EC 1.7.7.1
   NITRITE + 6 Reduced_ferredoxins + 8 H+ → AMMONIUM + 2 H2O + 6 Oxidized_ferredoxins  (plastid)

3. FERREDOXIN--NITRITE-REDUCTASE-RXN:Ferredoxin--nitrite reductase (FERREDOXIN_NITRITE_REDUCTASE_RXN_p_leaf), EC 1.7.7.1
   NITRITE + 6 Reduced_ferredoxins + 8 H+ → AMMONIUM + 2 H2O + 6 Oxidized_ferredoxins  (plastid)